A KEGG organism pathway
Organism: Corynebacterium ulcerans 0102 (Prokaryotes > Bacteria > Actinomycetota > Corynebacterium)
Derived from the reference map by orthology, which does not show that the pathway is active here.

Reaction sequence 1:
1) D-Fructose 6-phosphate => D-Glucosamine 6-phosphate. L-Glutamine + D-Fructose 6-phosphate <=> L-Glutamate + D-Glucosamine 6-phosphate (R00768, EC 2.6.1.16). Catalysed by glutamine---fructose-6-phosphate transaminase (isomerizing): glmS (CULC0102_1728).
2) D-Glucosamine 6-phosphate <=> alpha-D-Glucosamine 1-phosphate. alpha-D-Glucosamine 1-phosphate <=> D-Glucosamine 6-phosphate (R02060, EC 5.4.2.10). Catalysed by phosphoglucosamine mutase: glmM (CULC0102_0563).
3) alpha-D-Glucosamine 1-phosphate => N-Acetyl-alpha-D-glucosamine 1-phosphate. Acetyl-CoA + alpha-D-Glucosamine 1-phosphate <=> CoA + N-Acetyl-alpha-D-glucosamine 1-phosphate (R05332, EC 2.3.1.157). Catalysed by bifunctional UDP-N-acetylglucosamine pyrophosphorylase / glucosamine-1-phosphate N-acetyltransferase: glmU (CULC0102_0860).
4) N-Acetyl-alpha-D-glucosamine 1-phosphate => UDP-N-acetyl-alpha-D-glucosamine. UTP + N-Acetyl-alpha-D-glucosamine 1-phosphate <=> Diphosphate + UDP-N-acetyl-alpha-D-glucosamine (R00416, EC 2.7.7.23). Catalysed by bifunctional UDP-N-acetylglucosamine pyrophosphorylase / glucosamine-1-phosphate N-acetyltransferase: glmU.
5) UDP-N-acetyl-alpha-D-glucosamine => UDP-N-acetyl-3-(1-carboxyvinyl)-D-glucosamine. Phosphoenolpyruvate + UDP-N-acetyl-alpha-D-glucosamine <=> UDP-N-acetyl-3-(1-carboxyvinyl)-D-glucosamine + Orthophosphate (R00660, EC 2.5.1.7). Catalysed by UDP-N-acetylglucosamine 1-carboxyvinyltransferase: murA (CULC0102_1912).
6) UDP-N-acetyl-3-(1-carboxyvinyl)-D-glucosamine => UDP-N-acetylmuramate. UDP-N-acetylmuramate + NAD+ <=> UDP-N-acetyl-3-(1-carboxyvinyl)-D-glucosamine + NADH + H+ (R03191, EC 1.3.1.98). Catalysed by UDP-N-acetylmuramate dehydrogenase: murB (CULC0102_0348). Alternatively: UDP-N-acetylmuramate + NADP+ <=> UDP-N-acetyl-3-(1-carboxyvinyl)-D-glucosamine + NADPH + H+ (R03192, EC 1.3.1.98). Catalysed by UDP-N-acetylmuramate dehydrogenase: murB.

Reaction sequence 2:
1) alpha-D-Glucose => alpha-D-Glucose 6-phosphate. ATP + alpha-D-Glucose <=> ADP + alpha-D-Glucose 6-phosphate (R01786, EC 2.7.1.2). Catalysed by glucokinase: glk (CULC0102_1653), nagK (CULC0102_2297). Alternatively: Polyphosphate + alpha-D-Glucose <=> Polyphosphate + alpha-D-Glucose 6-phosphate (R02189, EC 2.7.1.63). Catalysed by polyphosphate glucokinase: ppgK (CULC0102_1433).
2) alpha-D-Glucose 6-phosphate <=> D-Glucose 1-phosphate. D-Glucose 1-phosphate <=> alpha-D-Glucose 6-phosphate (R00959, EC 5.4.2.2). Catalysed by phosphoglucomutase: pgm (CULC0102_1907).
3) D-Glucose 1-phosphate <=> UDP-glucose. UTP + D-Glucose 1-phosphate <=> Diphosphate + UDP-glucose (R00289, EC 2.7.7.9). Catalysed by UTP--glucose-1-phosphate uridylyltransferase: galU (CULC0102_0822).

Reaction sequence 3:
1) D-Fructose 6-phosphate <=> D-Mannose 6-phosphate. D-Mannose 6-phosphate <=> D-Fructose 6-phosphate (R00772, EC 5.3.1.8). Catalysed by mannose-6-phosphate isomerase: manA (CULC0102_0670).
2) D-Mannose 6-phosphate <=> D-Mannose 1-phosphate (R01818, EC 5.4.2.8). Catalysed by phosphomannomutase: pmmC (CULC0102_0253), pmmB (CULC0102_0628), manB (CULC0102_0668).
3) D-Mannose 1-phosphate <=> GDP-mannose. GTP + D-Mannose 1-phosphate <=> Diphosphate + GDP-mannose (R00885, EC 2.7.7.13). Catalysed by mannose-1-phosphate guanylyltransferase: manC (CULC0102_0664).

Reaction sequence 4:
1) alpha-D-Galactose => alpha-D-Galactose 1-phosphate. ATP + alpha-D-Galactose <=> ADP + alpha-D-Galactose 1-phosphate (R01092, EC 2.7.1.6). Catalysed by galactokinase: galK1 (CULC0102_0968), galK2 (CULC0102_1707).
2) alpha-D-Galactose 1-phosphate <=> UDP-alpha-D-galactose. UDP-glucose + alpha-D-Galactose 1-phosphate <=> D-Glucose 1-phosphate + UDP-alpha-D-galactose (R00955, EC 2.7.7.12). Catalysed by UDPglucose--hexose-1-phosphate uridylyltransferase: galT (CULC0102_0967).

Reaction sequence 5:
1) UDP-glucose <=> UDP-alpha-D-galactose (R00291, EC 5.1.3.2). Catalysed by UDP-glucose 4-epimerase: galE (CULC0102_1443).
2) UDP-alpha-D-galactose <=> UDP-alpha-D-galactofuranose (R00505, EC 5.4.99.9). Catalysed by UDP-galactopyranose mutase: glf (CULC0102_2194).

Further reactions:
  UDP-glucose => UDP-glucuronate. UDP-glucose + H2O + 2 NAD+ <=> UDP-glucuronate + 2 NADH + 2 H+ (R00286, EC 1.1.1.22). Catalysed by UDPglucose 6-dehydrogenase: udgA (CULC0102_2152).
  D-Glucosamine 6-phosphate => D-Fructose 6-phosphate. D-Glucosamine 6-phosphate + H2O <=> D-Fructose 6-phosphate + Ammonia (R00765, EC 3.5.99.6). Catalysed by glucosamine-6-phosphate deaminase: nagB (CULC0102_2294).
  N-Acetyl-D-mannosamine 6-phosphate <=> N-Acetyl-D-glucosamine 6-phosphate. N-Acetyl-D-glucosamine 6-phosphate <=> N-Acetyl-D-mannosamine 6-phosphate (R02087, EC 5.1.3.9). Catalysed by N-acylglucosamine-6-phosphate 2-epimerase: nanE (CULC0102_2296).
  N-Acetyl-D-glucosamine 6-phosphate => D-Glucosamine 6-phosphate. N-Acetyl-D-glucosamine 6-phosphate + H2O <=> D-Glucosamine 6-phosphate + Acetate (R02059, EC 3.5.1.25). Catalysed by N-acetylglucosamine-6-phosphate deacetylase: nagA (CULC0102_2295).
  N-Acetyl-D-glucosamine => N-Acetyl-D-glucosamine 6-phosphate. Protein N(pi)-phospho-L-histidine + N-Acetyl-D-glucosamine <=> Protein histidine + N-Acetyl-D-glucosamine 6-phosphate (R05199, EC 2.7.1.193). Catalysed by sugar PTS system EIIA component: CULC0102_0168; N-acetylglucosamine PTS system EIICBA or EIICB component: CULC0102_0167.
  Chitobiose => N-Acetyl-D-glucosamine. Chitobiose + H2O <=> 2 N-Acetyl-D-glucosamine (R00022, EC 3.2.1.52). Catalysed by beta-N-acetylhexosaminidase: CULC0102_2162.
  N-Acetylmuramate => N-Acetylmuramic acid 6-phosphate. N-Acetylmuramate + Protein N(pi)-phospho-L-histidine <=> N-Acetylmuramic acid 6-phosphate + Protein histidine (R08559, EC 2.7.1.192). Catalysed by sugar PTS system EIIA component: CULC0102_0168.
  alpha-D-Glucose 6-phosphate <=> beta-D-Fructose 6-phosphate (R02740, EC 5.3.1.9). Catalysed by glucose-6-phosphate isomerase: pgi (CULC0102_0792).
  alpha-D-Glucose 6-phosphate <=> D-Fructose 6-phosphate (R13199, EC 5.3.1.9). Catalysed by glucose-6-phosphate isomerase: pgi.
  D-Glucose 1-phosphate <=> ADP-glucose. ATP + D-Glucose 1-phosphate <=> Diphosphate + ADP-glucose (R00948, EC 2.7.7.27). Catalysed by glucose-1-phosphate adenylyltransferase: glgC (CULC0102_0946).
  D-Glucose 1-phosphate => dTDP-glucose. dTTP + D-Glucose 1-phosphate <=> Diphosphate + dTDP-glucose (R02328, EC 2.7.7.24). Catalysed by glucose-1-phosphate thymidylyltransferase: CULC0102_0326.
  UDP-L-arabinose <=> UDP-L-arabinofuranose (R09009, EC 5.4.99.9). Catalysed by UDP-galactopyranose mutase: glf.
  D-Glucose => alpha-D-Glucose 6-phosphate. Protein N(pi)-phospho-L-histidine + D-Glucose <=> Protein histidine + alpha-D-Glucose 6-phosphate (R02738, EC 2.7.1.199). Catalysed by sugar PTS system EIIA component: CULC0102_0168.

Name of this pathway: Amino sugar and nucleotide sugar metabolism - Corynebacterium ulcerans 0102
KEGG pathway cue00520
Class: Metabolism > Glycan biosynthesis and metabolism

Modules complete in this genome:
  UDP-Glc biosynthesis, Glc => UDP-Glc (M00549)
  UDP-Gal biosynthesis, Gal => UDP-Gal (M00554)
  UDP-GlcNAc biosynthesis, prokaryotes, Fru-6P => UDP-GlcNAc (M00909)
  UDP-MurNAc biosynthesis, Fru-6P => UDP-MurNAc (M00995)
  UDP-Galf biosynthesis, UDP-Glc => UDP-Galf (M01004)
  GDP-Man biosynthesis, Fru-6P => GDP-Man (M01000)
